# De Novo Triacylglycerol Biosynthesis TG(18:4(6Z,9Z,12Z,15Z)/22:2(13Z,16Z)/24:0) (SMP0067411, PW068421)

Organism: Mus musculus
Category: Metabolite Pathway / Metabolic

## Summary
A triglyceride (TG, triacylglycerol, TAG, or triacylglyceride) is an ester derived from glycerol and three fatty acids. Triglycerides are the main constituents of body fat in humans and other animals, as well as vegetable fat. They are also present in the blood to enable the bidirectional transference of adipose fat and blood glucose from the liver, and are a major component of human skin oils (Wikipedia). De novo biosynthesis of triglycerides is also known as the phosphatidic acid pathway, and it is mainly associated with the liver and adipose tissue. All membrane-localized enzymes are coloured dark green in the image. First, dihydroxyacetone phosphate (or glycerone phosphate) from glycolysis is used by the cytosolic enzyme glycerol-3-phosphate dehydrogenase [NAD(+)] to synthesize sn-glycerol 3-phosphate. Second, the mitochondrial outer membrane enzyme glycerol-3-phosphate acyltransferase esterifies an acyl-group to the sn-1 position of sn-glycerol 3-phosphate to form 1-acyl-sn-glycerol 3-phosphate (lysophosphatidic acid or LPA). The next three steps are localized to the endoplasmic reticulum membrane. The enzyme 1-acyl-sn-glycerol-3-phosphate acyltransferase converts LPA into phosphatidic acid (1,2-diacyl-sn-glycerol 3-phosphate) by esterifying an acyl-group to the sn-2 position of the glycerol backbone. Next, magnesium-dependent phosphatidate phosphatase catalyzes the conversion of phosphatidic acid into diacylglycerol. Last, the enzyme diacylglycerol O-acyltransferase synthesizes triacylglycerol from diacylglycerol and a fatty acyl-CoA.

## Proteins
Diacylglycerol O-acyltransferase 1 (Dgat1, Q9Z2A7); Glycerol-3-phosphate acyltransferase 1, mitochondrial (Gpam, Q61586); Phosphatidate phosphatase LPIN1 (Lpin1, Q91ZP3); 1-acyl-sn-glycerol-3-phosphate acyltransferase beta (Agpat2, Q8K3K7); Glycerol-3-phosphate dehydrogenase [NAD(+)], cytoplasmic (Gpd1, P13707)

## Metabolites
Coenzyme A; DG(18:4(6Z,9Z,12Z,15Z)/22:2(13Z,16Z)/0:0); Dihydroxyacetone phosphate; Docosadienoyl-CoA; Glycerol 3-phosphate; Hydrogen Ion; LPA(18:4(6Z,9Z,12Z,15Z)/0:0); NAD; NADH; PA(18:4(6Z,9Z,12Z,15Z)/22:2(13Z,16Z)); Phosphate; Stearidonoyl-CoA; TG(18:4(6Z,9Z,12Z,15Z)/22:2(13Z,16Z)/24:0); Tetracosanoyl-CoA; Water

## Steps
1. NADH + Dihydroxyacetone phosphate + Hydrogen Ion => NAD + Glycerol 3-phosphate; catalyst: Glycerol-3-phosphate dehydrogenase [NAD(+)], cytoplasmic (Gpd1)
2. Glycerol 3-phosphate + Stearidonoyl-CoA => Coenzyme A + LPA(18:4(6Z,9Z,12Z,15Z)/0:0); catalyst: Glycerol-3-phosphate acyltransferase 1, mitochondrial (Gpam)
3. Transport: LPA(18:4(6Z,9Z,12Z,15Z)/0:0) [Mitochondrial Outer Membrane] => LPA(18:4(6Z,9Z,12Z,15Z)/0:0) [Endoplasmic Reticulum Membrane]
4. LPA(18:4(6Z,9Z,12Z,15Z)/0:0) + Docosadienoyl-CoA => Coenzyme A + PA(18:4(6Z,9Z,12Z,15Z)/22:2(13Z,16Z)); catalyst: 1-acyl-sn-glycerol-3-phosphate acyltransferase beta (Agpat2)
5. Water + PA(18:4(6Z,9Z,12Z,15Z)/22:2(13Z,16Z)) => DG(18:4(6Z,9Z,12Z,15Z)/22:2(13Z,16Z)/0:0) + Phosphate; catalyst: Phosphatidate phosphatase LPIN1 (Lpin1)
6. Tetracosanoyl-CoA + DG(18:4(6Z,9Z,12Z,15Z)/22:2(13Z,16Z)/0:0) => Coenzyme A + TG(18:4(6Z,9Z,12Z,15Z)/22:2(13Z,16Z)/24:0); catalyst: Diacylglycerol O-acyltransferase 1 (Dgat1)

## Linked pathways
Glycolysis via Dihydroxyacetone phosphate

## References
PMID 8944226, PMID 3027100, PMID 3755721, PMID 3015943, PMID 11792863, PMID 11138012, PMID 16141072